Urea cycle in Citrobacter sp L17
Subsystem of AGORA2 Citrobacter sp L17, a genome-scale metabolic model of Citrobacter sp L17, version 2.01. It holds 7 reactions and 7 genes.

1. N-acetylglutamate synthase, EC 2.3.1.1
   Acetyl-CoA + L-glutamate -> N-acetyl-L-glutamate(2-) + CoA + H+  (cytosol)
   Genes: B397_RS15335

2. Acetylornithine deacetylase, reversible, EC 3.5.1.14, 3.5.1.16
   N(2)-acetyl-L-ornithine + H2O <-> Acetate + Ornithine  (cytosol)
   Genes: B397_RS12415 or B397_RS16375

3. ornithine carbamoyltransferase, EC 2.1.3.3
   Carbamoyl phosphate + Ornithine <-> L-citrulline + H+ + phosphate  (cytosol)
   Genes: B397_RS02255 or B397_RS02235

4. Ornithine Decarboxylase, EC 4.1.1.17
   H+ + Ornithine -> CO2 + Putrescine  (cytosol)
   Genes: B397_RS07890

5. Spermidine Synthase, EC 2.5.1.16
   S-Adenosylmethioninamine + Putrescine -> 5-Methylthioadenosine + H+ + Spermidine  (cytosol)

6. N-acetyl-g-glutamyl-phosphate reductase, EC 1.2.1.38
   2-acetamido-5-oxopentanoate + NADP+ + phosphate <-> N-acetyl-L-gamma-glutamyl phosphate(3-) + H+ + NADPH  (cytosol)
   Genes: B397_RS12410

7. L-Glutamate 5-Semialdehyde Dehydratase (Spontaneous)
   L-Glutamate 5-semialdehyde -> 1-Pyrroline-5-carboxylate + H2O + H+  (cytosol)

Genes: B397_RS15335, B397_RS12415, B397_RS16375, B397_RS12410, B397_RS02255, B397_RS02235, B397_RS07890